Nucleotide excision repair - Saccharolobus islandicus LAL14/1
KEGG pathway sic03420
Organism: Saccharolobus islandicus LAL14/1 (Prokaryotes > Archaea > Thermoproteota > Saccharolobus)
The steps and any description are KEGG's general ones. This genome's genes are matched to them by orthology.
Class: Genetic Information Processing > Replication and repair

Genes:
SiL_1679: Rad3-related DNA helicase [K10844; EC 5.6.2.3]
SiL_1270: ERCC4-type nuclease [K10848; EC 3.1.-.-]
SiL_1057: proliferating cell nuclear antigen-like PcnA [K04802]
SiL_1586: Proliferating cell nuclear antigen-like PcnA [K04802]
SiL_1594: Proliferating cell nuclear antigen-like PcnA [K04802]
SiL_1799: ATP-dependent DNA ligase [K10747; EC 6.5.1.1, 6.5.1.6, 6.5.1.7]
